# Cardiolipin Biosynthesis CL(a-13:0/i-19:0/a-25:0/i-20:0)[rac] (SMP0467660)

Organism: Homo sapiens
Category: Metabolite Pathway / Metabolic

## Description
Cardiolipin (CL) is an important component of the inner mitochondrial membrane where it constitutes about 20% of the total lipid composition. It is essential for the optimal function of numerous enzymes that are involved in mitochondrial energy metabolism (Wikipedia). Cardiolipin biosynthesis occurs mainly in the mitochondria, but there also exists an alternative synthesis route for CDP-diacylglycerol that takes place in the endoplasmic reticulum. This second route may supplement this pathway. All membrane-localized enzymes are coloured dark green in the image. First, dihydroxyacetone phosphate (or glycerone phosphate) from glycolysis is used by the cytosolic enzyme glycerol-3-phosphate dehydrogenase [NAD(+)] to synthesize sn-glycerol 3-phosphate. Second, the mitochondrial outer membrane enzyme glycerol-3-phosphate acyltransferase esterifies an acyl-group to the sn-1 position of sn-glycerol 3-phosphate to form 1-acyl-sn-glycerol 3-phosphate (lysophosphatidic acid or LPA). Third, the enzyme 1-acyl-sn-glycerol-3-phosphate acyltransferase converts LPA into phosphatidic acid (PA or 1,2-diacyl-sn-glycerol 3-phosphate) by esterifying an acyl-group to the sn-2 position of the glycerol backbone. PA is then transferred to the inner mitochondrial membrane to continue cardiolipin synthesis. Fourth, magnesium-dependent phosphatidate cytidylyltransferase catalyzes the conversion of PA into CDP-diacylglycerol. Fifth, CDP-diacylglycerol--glycerol-3-phosphate 3-phosphatidyltransferase synthesizes phosphatidylglycerophosphate (PGP). Sixth, phosphatidylglycerophosphatase and protein-tyrosine phosphatase dephosphorylates PGP to form phosphatidylglycerol (PG). Last, cardiolipin synthase catalyzes the synthesis of cardiolipin by transferring a phosphatidyl group from a second CDP-diacylglycerol to PG. It requires a divalent metal cation cofactor.

## References
PMID 16678169, PMID 21173190, PMID 22409430, PMID 18238778, PMID 16460752, PMID 24549054, PMID 7772607, PMID 14702039, PMID 17974005